Cardiolipin Biosynthesis CL(20:5(5Z,8Z,11Z,14Z,17Z)/18:2(9Z,12Z)/18:4(6Z,9Z,12Z,15Z)/20:3(11Z,14Z,17Z)) (SMP0243130)

Organism: Homo sapiens
Category: Metabolite Pathway / Metabolic

Reactions among these elements
1. Dihydroxyacetone phosphate + NADH => Glycerol 3-phosphate + NAD; enzyme: Glycerol-3-phosphate dehydrogenase [NAD(+)], cytoplasmic (GPD1)
2. Eicosapentaenoyl-CoA + Glycerol 3-phosphate => Coenzyme A + LysoPA(20:5(5Z,8Z,11Z,14Z,17Z)/0:0); enzyme: Glycerol-3-phosphate acyltransferase (GPAM)

Proteins
Glycerol-3-phosphate dehydrogenase [NAD(+)], cytoplasmic (GPD1, P21695); 1-Acyl-sn-glycerol-3-phosphate acyltransferase epsilon (AGPAT5, Q9NUQ2); Phosphatidate cytidylyltransferase 2 (CDS2, O95674); CDP-diacylglycerol--glycerol-3-phosphate 3-phosphatidyltransferase, mitochondrial (PGS1, Q32NB8); Phosphatidylglycerophosphatase and protein-tyrosine phosphatase 1 (PTPMT1, Q8WUK0); Cardiolipin synthase (CRLS1, Q9UJA2); Glycerol-3-phosphate acyltransferase

Genes in the diagram
GPAM

Metabolites
Coenzyme A; Cytidine monophosphate; Cytidine triphosphate; Dihydroxyacetone phosphate; Eicosapentaenoyl-CoA; Glycerol 3-phosphate; Hydrogen Ion; Linoleoyl-CoA; LysoPA(20:5(5Z,8Z,11Z,14Z,17Z)/0:0); NAD; NADH; PA(20:5(5Z,8Z,11Z,14Z,17Z)/18:2(9Z,12Z)); PG(16:0/16:0); Phosphate; Pyrophosphate; Water

Description
Cardiolipin (CL) is an important component of the inner mitochondrial membrane where it constitutes about 20% of the total lipid composition. It is essential for the optimal function of numerous enzymes that are involved in mitochondrial energy metabolism (Wikipedia). Cardiolipin biosynthesis occurs mainly in the mitochondria, but there also exists an alternative synthesis route for CDP-diacylglycerol that takes place in the endoplasmic reticulum. This second route may supplement this pathway. All membrane-localized enzymes are coloured dark green in the image. First, dihydroxyacetone phosphate (or glycerone phosphate) from glycolysis is used by the cytosolic enzyme glycerol-3-phosphate dehydrogenase [NAD(+)] to synthesize sn-glycerol 3-phosphate. Second, the mitochondrial outer membrane enzyme glycerol-3-phosphate acyltransferase esterifies an acyl-group to the sn-1 position of sn-glycerol 3-phosphate to form 1-acyl-sn-glycerol 3-phosphate (lysophosphatidic acid or LPA). Third, the enzyme 1-acyl-sn-glycerol-3-phosphate acyltransferase converts LPA into phosphatidic acid (PA or 1,2-diacyl-sn-glycerol 3-phosphate) by esterifying an acyl-group to the sn-2 position of the glycerol backbone. PA is then transferred to the inner mitochondrial membrane to continue cardiolipin synthesis. Fourth, magnesium-dependent phosphatidate cytidylyltransferase catalyzes the conversion of PA into CDP-diacylglycerol. Fifth, CDP-diacylglycerol--glycerol-3-phosphate 3-phosphatidyltransferase synthesizes phosphatidylglycerophosphate (PGP). Sixth, phosphatidylglycerophosphatase and protein-tyrosine phosphatase dephosphorylates PGP to form phosphatidylglycerol (PG). Last, cardiolipin synthase catalyzes the synthesis of cardiolipin by transferring a phosphatidyl group from a second CDP-diacylglycerol to PG. It requires a divalent metal cation cofactor.

References
PMID 16678169, PMID 21173190, PMID 22409430, PMID 16460752, PMID 24549054, PMID 7772607, PMID 14702039, PMID 17974005